Path2Models BMID000000142312: Glycerolipid metabolism
Organism: Chlamydia trachomatis L2b/CV204
2 reactions and 7 genes.
The model assigns no subsystems; reactions are grouped by the KEGG pathway of their KEGG reaction, so a group may be only a fragment of its pathway. Arrows are two-way because the pipeline did not curate directions.

1. acyl-CoA:1-acyl-sn-glycerol-3-phosphate 2-O-acyltransferase, EC 2.3.1.51
   a 1,2-diacylglycerol-3-phosphate + CoA ⇌ 1-acyl-sn-glycerol 3-phosphate + acyl-CoA  (intracellular)
   Genes: L2BCV204_00472 or L2BCV204_00823 or MetaCyc_GJU4_480_MONOMER or MetaCyc_GJU4_824_MONOMER
   KEGG R02241

2. acyl-CoA:sn-glycerol-3-phosphate 1-O-acyltransferase, EC 2.3.1.15
   CoA + 1-acyl-sn-glycerol 3-phosphate ⇌ acyl-CoA + sn-glycerol 3-phosphate(2-)  (intracellular)
   Genes: L2BCV204_00857 or L2BCV204_00862 or MetaCyc_GJU4_858_MONOMER
   KEGG R00851

Genes: L2BCV204_00472, L2BCV204_00823, MetaCyc_GJU4_480_MONOMER, MetaCyc_GJU4_824_MONOMER, L2BCV204_00857, L2BCV204_00862, MetaCyc_GJU4_858_MONOMER